Cardiolipin Biosynthesis CL(8:0/13:0/i-18:0/21:0) (SMP0671239)

Organism: Rattus norvegicus
Category: Metabolite Pathway / Metabolic
Propagated by homology from SMP0228781

Description:
Cardiolipin (CL) is an important component of the inner mitochondrial membrane where it constitutes about 20% of the total lipid composition. It is essential for the optimal function of numerous enzymes that are involved in mitochondrial energy metabolism (Wikipedia). Cardiolipin biosynthesis occurs mainly in the mitochondria, but there also exists an alternative synthesis route for CDP-diacylglycerol that takes place in the endoplasmic reticulum. This second route may supplement this pathway. All membrane-localized enzymes are coloured dark green in the image. First, dihydroxyacetone phosphate (or glycerone phosphate) from glycolysis is used by the cytosolic enzyme glycerol-3-phosphate dehydrogenase [NAD(+)] to synthesize sn-glycerol 3-phosphate. Second, the mitochondrial outer membrane enzyme glycerol-3-phosphate acyltransferase esterifies an acyl-group to the sn-1 position of sn-glycerol 3-phosphate to form 1-acyl-sn-glycerol 3-phosphate (lysophosphatidic acid or LPA). Third, the enzyme 1-acyl-sn-glycerol-3-phosphate acyltransferase converts LPA into phosphatidic acid (PA or 1,2-diacyl-sn-glycerol 3-phosphate) by esterifying an acyl-group to the sn-2 position of the glycerol backbone. PA is then transferred to the inner mitochondrial membrane to continue cardiolipin synthesis. Fourth, magnesium-dependent phosphatidate cytidylyltransferase catalyzes the conversion of PA into CDP-diacylglycerol. Fifth, CDP-diacylglycerol--glycerol-3-phosphate 3-phosphatidyltransferase synthesizes phosphatidylglycerophosphate (PGP). Sixth, phosphatidylglycerophosphatase and protein-tyrosine phosphatase dephosphorylates PGP to form phosphatidylglycerol (PG). Last, cardiolipin synthase catalyzes the synthesis of cardiolipin by transferring a phosphatidyl group from a second CDP-diacylglycerol to PG. It requires a divalent metal cation cofactor.

References:
PMID 15057822, PMID 22673903, PMID 15489334, PMID 15632090